pcYeast (hongzhonglu/Unified_Yeast_GEMs_Database): Reactions with no subsystem (part 15 of 154)
Organism: Saccharomyces cerevisiae S288C
16594 reactions and 677 genes.

1505. biosynthesis of YDL141W Peptide (YDL141W_translation)
   3169 H2O + 1787 ATP + 1382 GTP + 15 Ala-tRNA(GCA) + 9 Ala-tRNA(GCC) + 3 Ala-tRNA(GCG) + 15 Ala-tRNA(GCU) + 7 Arg-tRNA(AGA) + 6 Arg-tRNA(CGU) + 17 Asn-tRNA(AAC) + 32 Asn-tRNA(AAU) + 9 Asp-tRNA(GAC) + 19 Asp-tRNA(GAU) + 16 Gln-tRNA(CAA) + 10 Gln-tRNA(CAG) + 26 Glu-tRNA(GAA) + 8 Glu-tRNA(GAG) + 6 Gly-tRNA(GGC) + 4 Gly-tRNA(GGG) + 23 Gly-tRNA(GGU) + 6 His-tRNA(CAC) + 9 His-tRNA(CAU) + 11 Ile-tRNA(AUA) + 10 Ile-tRNA(AUC) + 11 Ile-tRNA(AUU) + 3 Leu-tRNA(CUA) + 3 Leu-tRNA(CUC) + 6 Leu-tRNA(CUG) + 16 Leu-tRNA(CUU) + 22 Leu-tRNA(UUA) + 21 Leu-tRNA(UUG) + 20 Lys-tRNA(AAA) + 16 Lys-tRNA(AAG) + Met1-tRNA(AUG1) + 13 Met2-tRNA(AUG) + 9 Phe-tRNA(UUC) + 25 Phe-tRNA(UUU) + 14 Pro-tRNA(CCA) + 7 Pro-tRNA(CCC) + 15 Pro-tRNA(CCU) + 9 Ser-tRNA(AGC) + 12 Ser-tRNA(UCA) + 5 Ser-tRNA(UCC) + 4 Ser-tRNA(UCG) + 9 Ser-tRNA(UCU) + 11 Thr-tRNA(ACA) + 10 Thr-tRNA(ACC) + 16 Thr-tRNA(ACU) + 5 Trp-tRNA(UGG) + 13 Tyr-tRNA(UAC) + 19 Tyr-tRNA(UAU) + 12 Val-tRNA(GUA) + 10 Val-tRNA(GUC) + 5 Val-tRNA(GUG) + 26 Val-tRNA(GUU) + 4 Arg-tRNA(AGG) + Arg-tRNA(CGC) + Arg-tRNA(CGG) + 2 Cys-tRNA(UGC) + 7 Cys-tRNA(UGU) + 18 Gly-tRNA(GGA) + 4 Pro-tRNA(CCG) + 12 Ser-tRNA(AGU) + 9 Thr-tRNA(ACG) + 3 Arg-tRNA(CGA) => 3169 H+ + 3169 phosphate + 1787 ADP + 1382 GDP + 20 tRNA(AAA) + 17 tRNA(AAC) + 16 tRNA(AAG) + 32 tRNA(AAU) + 11 tRNA(ACA) + 10 tRNA(ACC) + 16 tRNA(ACU) + 7 tRNA(AGA) + 9 tRNA(AGC) + 11 tRNA(AUA) + 10 tRNA(AUC) + 13 tRNA(AUG) + tRNA(AUG1) + 11 tRNA(AUU) + 16 tRNA(CAA) + 6 tRNA(CAC) + 10 tRNA(CAG) + 9 tRNA(CAU) + 14 tRNA(CCA) + 7 tRNA(CCC) + 15 tRNA(CCU) + 6 tRNA(CGU) + 3 tRNA(CUA) + 3 tRNA(CUC) + 6 tRNA(CUG) + 16 tRNA(CUU) + 26 tRNA(GAA) + 9 tRNA(GAC) + 8 tRNA(GAG) + 19 tRNA(GAU) + 15 tRNA(GCA) + 9 tRNA(GCC) + 3 tRNA(GCG) + 15 tRNA(GCU) + 6 tRNA(GGC) + 4 tRNA(GGG) + 23 tRNA(GGU) + 12 tRNA(GUA) + 10 tRNA(GUC) + 5 tRNA(GUG) + 26 tRNA(GUU) + 13 tRNA(UAC) + 19 tRNA(UAU) + 12 tRNA(UCA) + 5 tRNA(UCC) + 4 tRNA(UCG) + 9 tRNA(UCU) + 5 tRNA(UGG) + 22 tRNA(UUA) + 9 tRNA(UUC) + 21 tRNA(UUG) + 25 tRNA(UUU) + 9 tRNA(ACG) + 4 tRNA(AGG) + 12 tRNA(AGU) + 4 tRNA(CCG) + tRNA(CGC) + tRNA(CGG) + 18 tRNA(GGA) + 2 tRNA(UGC) + 7 tRNA(UGU) + 3 tRNA(CGA) + YDL141W_peptide  (cytoplasm)
   Genes: Ribosome

1506. YDL141W folding (YDL141W_folding_cytoplasm)
   YDL141W_peptide => YDL141W_folding  (cytoplasm)

1507. YDL141W Misfolding (YDL141W_misfolding_cytoplasm)
   YDL141W_folding => YDL141W_misfolding  (cytoplasm)

1508. YDL141W refolding (YDL141W_refolding_cytoplasm)
   YDL141W_misfolding => YDL141W_folding  (cytoplasm)

1509. YDL141W_YNR016C complex formation from its foldings (YDL141W_YNR016C_complex_formation_cytoplasm)
   2 YDL141W_folding + 2 YNR016C_folding => YDL141W YNR016C complex  (cytoplasm)

1510. YDL141W_YNR016C complex degradation_cytoplasm (YDL141W_YNR016C_complex_degradation_cytoplasm)
   YDL141W YNR016C complex => 2 YDL141W_subunit + 2 YNR016C_subunit  (cytoplasm)

1511. degradation of YDL141W Peptide (YDL141W_subunit_degradation)
   897 H2O + 897 ATP + YDL141W_subunit => 897 H+ + 897 phosphate + 34 L-glutamate + 14 L-methionine + 42 L-alanine + 26 L-glutamine + 897 ADP + 28 L-aspartate + 51 L-glycine + 22 L-arginine + 49 L-asparagine + 51 L-serine + 9 L-cysteine + 15 L-histidine + 32 L-isoleucine + 40 L-proline + 46 L-threonine + 5 L-tryptophan + 32 L-tyrosine + 71 L-leucine + 36 L-lysine + 34 L-phenylalanine + 53 L-valine  (cytoplasm)
   Genes: Proteasome

1512. degradation of YNR016C Peptide (YNR016C_subunit_degradation)
   2902 H2O + 2902 ATP + YNR016C_subunit => 2902 H+ + 2902 phosphate + 173 L-glutamate + 50 L-methionine + 157 L-alanine + 80 L-glutamine + 2902 ADP + 123 L-aspartate + 149 L-glycine + 122 L-arginine + 102 L-asparagine + 156 L-serine + 12 L-cysteine + 53 L-histidine + 161 L-isoleucine + 105 L-proline + 113 L-threonine + 24 L-tryptophan + 68 L-tyrosine + 199 L-leucine + 137 L-lysine + 92 L-phenylalanine + 157 L-valine  (cytoplasm)
   Genes: Proteasome

1513. YDL141W complex formation from its foldings (YDL141W_complex_formation_cytoplasm)
   YDL141W_folding => YDL141W_complex  (cytoplasm)

1514. YDL141W complex degradation_cytoplasm (YDL141W_complex_degradation_cytoplasm)
   YDL141W_complex => YDL141W_subunit  (cytoplasm)

1515. YDL141W Misfolding degradation (YDL141W_degradation_misfolding_cytoplasm)
   YDL141W_misfolding => YDL141W_subunit  (cytoplasm)

1516. biosynthesis of YDL171C Peptide (YDL171C_translation)
   9033 H2O + 4741 ATP + 4292 GTP + 39 Ala-tRNA(GCA) + 39 Ala-tRNA(GCC) + 12 Ala-tRNA(GCG) + 62 Ala-tRNA(GCU) + 54 Arg-tRNA(AGA) + 37 Arg-tRNA(CGU) + 51 Asn-tRNA(AAC) + 61 Asn-tRNA(AAU) + 47 Asp-tRNA(GAC) + 92 Asp-tRNA(GAU) + 53 Gln-tRNA(CAA) + 11 Gln-tRNA(CAG) + 108 Glu-tRNA(GAA) + 30 Glu-tRNA(GAG) + 10 Gly-tRNA(GGC) + 9 Gly-tRNA(GGG) + 130 Gly-tRNA(GGU) + 21 His-tRNA(CAC) + 27 His-tRNA(CAU) + 12 Ile-tRNA(AUA) + 43 Ile-tRNA(AUC) + 89 Ile-tRNA(AUU) + 37 Leu-tRNA(CUA) + 4 Leu-tRNA(CUC) + 10 Leu-tRNA(CUG) + 10 Leu-tRNA(CUU) + 72 Leu-tRNA(UUA) + 74 Leu-tRNA(UUG) + 74 Lys-tRNA(AAA) + 78 Lys-tRNA(AAG) + Met1-tRNA(AUG1) + 43 Met2-tRNA(AUG) + 41 Phe-tRNA(UUC) + 32 Phe-tRNA(UUU) + 47 Pro-tRNA(CCA) + 8 Pro-tRNA(CCC) + 29 Pro-tRNA(CCU) + 3 Ser-tRNA(AGC) + 26 Ser-tRNA(UCA) + 26 Ser-tRNA(UCC) + 6 Ser-tRNA(UCG) + 59 Ser-tRNA(UCU) + 28 Thr-tRNA(ACA) + 26 Thr-tRNA(ACC) + 55 Thr-tRNA(ACU) + 25 Trp-tRNA(UGG) + 27 Tyr-tRNA(UAC) + 37 Tyr-tRNA(UAU) + 20 Val-tRNA(GUA) + 38 Val-tRNA(GUC) + 18 Val-tRNA(GUG) + 63 Val-tRNA(GUU) + 7 Arg-tRNA(AGG) + 3 Arg-tRNA(CGC) + Cys-tRNA(UGC) + 37 Cys-tRNA(UGU) + 15 Gly-tRNA(GGA) + 5 Pro-tRNA(CCG) + 17 Ser-tRNA(AGU) + 5 Thr-tRNA(ACG) + Arg-tRNA(CGA) => 9033 H+ + 9033 phosphate + 4741 ADP + 4292 GDP + 74 tRNA(AAA) + 51 tRNA(AAC) + 78 tRNA(AAG) + 61 tRNA(AAU) + 28 tRNA(ACA) + 26 tRNA(ACC) + 55 tRNA(ACU) + 54 tRNA(AGA) + 3 tRNA(AGC) + 12 tRNA(AUA) + 43 tRNA(AUC) + 43 tRNA(AUG) + tRNA(AUG1) + 89 tRNA(AUU) + 53 tRNA(CAA) + 21 tRNA(CAC) + 11 tRNA(CAG) + 27 tRNA(CAU) + 47 tRNA(CCA) + 8 tRNA(CCC) + 29 tRNA(CCU) + 37 tRNA(CGU) + 37 tRNA(CUA) + 4 tRNA(CUC) + 10 tRNA(CUG) + 10 tRNA(CUU) + 108 tRNA(GAA) + 47 tRNA(GAC) + 30 tRNA(GAG) + 92 tRNA(GAU) + 39 tRNA(GCA) + 39 tRNA(GCC) + 12 tRNA(GCG) + 62 tRNA(GCU) + 10 tRNA(GGC) + 9 tRNA(GGG) + 130 tRNA(GGU) + 20 tRNA(GUA) + 38 tRNA(GUC) + 18 tRNA(GUG) + 63 tRNA(GUU) + 27 tRNA(UAC) + 37 tRNA(UAU) + 26 tRNA(UCA) + 26 tRNA(UCC) + 6 tRNA(UCG) + 59 tRNA(UCU) + 25 tRNA(UGG) + 72 tRNA(UUA) + 41 tRNA(UUC) + 74 tRNA(UUG) + 32 tRNA(UUU) + 5 tRNA(ACG) + 7 tRNA(AGG) + 17 tRNA(AGU) + 5 tRNA(CCG) + 3 tRNA(CGC) + 15 tRNA(GGA) + tRNA(UGC) + 37 tRNA(UGU) + tRNA(CGA) + YDL171C_peptide  (cytoplasm)
   Genes: Ribosome

1517. YDL171C folding (YDL171C_folding_cytoplasm)
   YDL171C_peptide => YDL171C_folding  (cytoplasm)

1518. YDL171C Misfolding (YDL171C_misfolding_cytoplasm)
   YDL171C_folding => YDL171C_misfolding  (cytoplasm)

1519. YDL171C refolding (YDL171C_refolding_cytoplasm)
   YDL171C_misfolding => YDL171C_folding  (cytoplasm)

1520. YDL171C complex formation from its foldings (YDL171C_complex_formation_cytoplasm)
   3 YDL171C_folding => YDL171C_complex  (cytoplasm)

1521. YDL171C complex degradation_cytoplasm (YDL171C_complex_degradation_cytoplasm)
   YDL171C_complex => 3 YDL171C_subunit  (cytoplasm)

1522. degradation of YDL171C Peptide (YDL171C_subunit_degradation)
   2788 H2O + 2788 ATP + YDL171C_subunit => 2788 H+ + 2788 phosphate + 138 L-glutamate + 44 L-methionine + 152 L-alanine + 64 L-glutamine + 2788 ADP + 139 L-aspartate + 164 L-glycine + 102 L-arginine + 112 L-asparagine + 137 L-serine + 38 L-cysteine + 48 L-histidine + 144 L-isoleucine + 89 L-proline + 114 L-threonine + 25 L-tryptophan + 64 L-tyrosine + 207 L-leucine + 152 L-lysine + 73 L-phenylalanine + 139 L-valine  (cytoplasm)
   Genes: Proteasome

1523. YDL171C Misfolding degradation (YDL171C_degradation_misfolding_cytoplasm)
   YDL171C_misfolding => YDL171C_subunit  (cytoplasm)

1524. biosynthesis of YDL174C Peptide (YDL174C_translation)
   2494 H2O + 1318 ATP + 1176 GTP + 9 Ala-tRNA(GCA) + 9 Ala-tRNA(GCC) + 4 Ala-tRNA(GCG) + 17 Ala-tRNA(GCU) + 17 Arg-tRNA(AGA) + 2 Arg-tRNA(CGU) + 19 Asn-tRNA(AAC) + 11 Asn-tRNA(AAU) + 24 Asp-tRNA(GAC) + 21 Asp-tRNA(GAU) + 4 Gln-tRNA(CAA) + 8 Gln-tRNA(CAG) + 23 Glu-tRNA(GAA) + 11 Glu-tRNA(GAG) + 6 Gly-tRNA(GGC) + 3 Gly-tRNA(GGG) + 21 Gly-tRNA(GGU) + 9 His-tRNA(CAC) + 7 His-tRNA(CAU) + 7 Ile-tRNA(AUA) + 10 Ile-tRNA(AUC) + 18 Ile-tRNA(AUU) + 6 Leu-tRNA(CUA) + 2 Leu-tRNA(CUC) + 13 Leu-tRNA(CUG) + 2 Leu-tRNA(CUU) + 10 Leu-tRNA(UUA) + 17 Leu-tRNA(UUG) + 18 Lys-tRNA(AAA) + 32 Lys-tRNA(AAG) + Met1-tRNA(AUG1) + 14 Met2-tRNA(AUG) + 10 Phe-tRNA(UUC) + 9 Phe-tRNA(UUU) + 7 Pro-tRNA(CCA) + 9 Pro-tRNA(CCC) + 9 Pro-tRNA(CCU) + 8 Ser-tRNA(AGC) + 8 Ser-tRNA(UCA) + 7 Ser-tRNA(UCC) + 3 Ser-tRNA(UCG) + 11 Ser-tRNA(UCU) + 5 Thr-tRNA(ACA) + 12 Thr-tRNA(ACC) + 15 Thr-tRNA(ACU) + 7 Trp-tRNA(UGG) + 10 Tyr-tRNA(UAC) + 5 Tyr-tRNA(UAU) + 7 Val-tRNA(GUA) + 12 Val-tRNA(GUC) + 9 Val-tRNA(GUG) + 13 Val-tRNA(GUU) + 5 Arg-tRNA(AGG) + 5 Cys-tRNA(UGC) + 7 Cys-tRNA(UGU) + 6 Gly-tRNA(GGA) + 3 Pro-tRNA(CCG) + 4 Ser-tRNA(AGU) + 6 Thr-tRNA(ACG) => 2494 H+ + 2494 phosphate + 1318 ADP + 1176 GDP + 18 tRNA(AAA) + 19 tRNA(AAC) + 32 tRNA(AAG) + 11 tRNA(AAU) + 5 tRNA(ACA) + 12 tRNA(ACC) + 15 tRNA(ACU) + 17 tRNA(AGA) + 8 tRNA(AGC) + 7 tRNA(AUA) + 10 tRNA(AUC) + 14 tRNA(AUG) + tRNA(AUG1) + 18 tRNA(AUU) + 4 tRNA(CAA) + 9 tRNA(CAC) + 8 tRNA(CAG) + 7 tRNA(CAU) + 7 tRNA(CCA) + 9 tRNA(CCC) + 9 tRNA(CCU) + 2 tRNA(CGU) + 6 tRNA(CUA) + 2 tRNA(CUC) + 13 tRNA(CUG) + 2 tRNA(CUU) + 23 tRNA(GAA) + 24 tRNA(GAC) + 11 tRNA(GAG) + 21 tRNA(GAU) + 9 tRNA(GCA) + 9 tRNA(GCC) + 4 tRNA(GCG) + 17 tRNA(GCU) + 6 tRNA(GGC) + 3 tRNA(GGG) + 21 tRNA(GGU) + 7 tRNA(GUA) + 12 tRNA(GUC) + 9 tRNA(GUG) + 13 tRNA(GUU) + 10 tRNA(UAC) + 5 tRNA(UAU) + 8 tRNA(UCA) + 7 tRNA(UCC) + 3 tRNA(UCG) + 11 tRNA(UCU) + 7 tRNA(UGG) + 10 tRNA(UUA) + 10 tRNA(UUC) + 17 tRNA(UUG) + 9 tRNA(UUU) + 6 tRNA(ACG) + 5 tRNA(AGG) + 4 tRNA(AGU) + 3 tRNA(CCG) + 6 tRNA(GGA) + 5 tRNA(UGC) + 7 tRNA(UGU) + YDL174C_peptide  (cytoplasm)
   Genes: Ribosome

1525. biosynthesis of YDL178W Peptide (YDL178W_translation)
   2143 H2O + 1081 ATP + 1062 GTP + 6 Ala-tRNA(GCA) + 8 Ala-tRNA(GCC) + Ala-tRNA(GCG) + 11 Ala-tRNA(GCU) + 16 Arg-tRNA(AGA) + Arg-tRNA(CGU) + 14 Asn-tRNA(AAC) + 18 Asn-tRNA(AAU) + 6 Asp-tRNA(GAC) + 23 Asp-tRNA(GAU) + 13 Gln-tRNA(CAA) + 2 Gln-tRNA(CAG) + 29 Glu-tRNA(GAA) + 10 Glu-tRNA(GAG) + 10 Gly-tRNA(GGC) + 3 Gly-tRNA(GGG) + 21 Gly-tRNA(GGU) + 3 His-tRNA(CAC) + 8 His-tRNA(CAU) + 4 Ile-tRNA(AUA) + 8 Ile-tRNA(AUC) + 15 Ile-tRNA(AUU) + 9 Leu-tRNA(CUA) + Leu-tRNA(CUC) + 4 Leu-tRNA(CUG) + 5 Leu-tRNA(CUU) + 20 Leu-tRNA(UUA) + 16 Leu-tRNA(UUG) + 22 Lys-tRNA(AAA) + 17 Lys-tRNA(AAG) + Met1-tRNA(AUG1) + 12 Met2-tRNA(AUG) + 6 Phe-tRNA(UUC) + 14 Phe-tRNA(UUU) + 8 Pro-tRNA(CCA) + 3 Pro-tRNA(CCC) + 7 Pro-tRNA(CCU) + 7 Ser-tRNA(AGC) + 12 Ser-tRNA(UCA) + 8 Ser-tRNA(UCC) + 3 Ser-tRNA(UCG) + 12 Ser-tRNA(UCU) + Thr-tRNA(ACA) + 5 Thr-tRNA(ACC) + 7 Thr-tRNA(ACU) + 3 Trp-tRNA(UGG) + 12 Tyr-tRNA(UAC) + 15 Tyr-tRNA(UAU) + 10 Val-tRNA(GUA) + 6 Val-tRNA(GUC) + 11 Val-tRNA(GUG) + 19 Val-tRNA(GUU) + 2 Arg-tRNA(AGG) + Cys-tRNA(UGC) + 2 Cys-tRNA(UGU) + 8 Gly-tRNA(GGA) + 2 Pro-tRNA(CCG) + 4 Ser-tRNA(AGU) + 4 Thr-tRNA(ACG) + Arg-tRNA(CGA) => 2143 H+ + 2143 phosphate + 1081 ADP + 1062 GDP + 22 tRNA(AAA) + 14 tRNA(AAC) + 17 tRNA(AAG) + 18 tRNA(AAU) + tRNA(ACA) + 5 tRNA(ACC) + 7 tRNA(ACU) + 16 tRNA(AGA) + 7 tRNA(AGC) + 4 tRNA(AUA) + 8 tRNA(AUC) + 12 tRNA(AUG) + tRNA(AUG1) + 15 tRNA(AUU) + 13 tRNA(CAA) + 3 tRNA(CAC) + 2 tRNA(CAG) + 8 tRNA(CAU) + 8 tRNA(CCA) + 3 tRNA(CCC) + 7 tRNA(CCU) + tRNA(CGU) + 9 tRNA(CUA) + tRNA(CUC) + 4 tRNA(CUG) + 5 tRNA(CUU) + 29 tRNA(GAA) + 6 tRNA(GAC) + 10 tRNA(GAG) + 23 tRNA(GAU) + 6 tRNA(GCA) + 8 tRNA(GCC) + tRNA(GCG) + 11 tRNA(GCU) + 10 tRNA(GGC) + 3 tRNA(GGG) + 21 tRNA(GGU) + 10 tRNA(GUA) + 6 tRNA(GUC) + 11 tRNA(GUG) + 19 tRNA(GUU) + 12 tRNA(UAC) + 15 tRNA(UAU) + 12 tRNA(UCA) + 8 tRNA(UCC) + 3 tRNA(UCG) + 12 tRNA(UCU) + 3 tRNA(UGG) + 20 tRNA(UUA) + 6 tRNA(UUC) + 16 tRNA(UUG) + 14 tRNA(UUU) + 4 tRNA(ACG) + 2 tRNA(AGG) + 4 tRNA(AGU) + 2 tRNA(CCG) + 8 tRNA(GGA) + tRNA(UGC) + 2 tRNA(UGU) + tRNA(CGA) + YDL178W_peptide  (cytoplasm)
   Genes: Ribosome

1526. biosynthesis of YDL182W Peptide (YDL182W_translation)
   1747 H2O + 889 ATP + 858 GTP + 9 Ala-tRNA(GCA) + 22 Ala-tRNA(GCC) + 11 Ala-tRNA(GCU) + 16 Arg-tRNA(AGA) + Arg-tRNA(CGU) + 18 Asn-tRNA(AAC) + 7 Asn-tRNA(AAU) + 17 Asp-tRNA(GAC) + 17 Asp-tRNA(GAU) + 6 Gln-tRNA(CAA) + 2 Gln-tRNA(CAG) + 19 Glu-tRNA(GAA) + 3 Glu-tRNA(GAG) + 3 Gly-tRNA(GGC) + 2 Gly-tRNA(GGG) + 19 Gly-tRNA(GGU) + 7 His-tRNA(CAC) + 4 His-tRNA(CAU) + Ile-tRNA(AUA) + 22 Ile-tRNA(AUC) + 14 Ile-tRNA(AUU) + 4 Leu-tRNA(CUA) + 2 Leu-tRNA(CUC) + 7 Leu-tRNA(CUG) + 3 Leu-tRNA(CUU) + 4 Leu-tRNA(UUA) + 11 Leu-tRNA(UUG) + 13 Lys-tRNA(AAA) + 23 Lys-tRNA(AAG) + Met1-tRNA(AUG1) + 5 Met2-tRNA(AUG) + 12 Phe-tRNA(UUC) + 4 Phe-tRNA(UUU) + 8 Pro-tRNA(CCA) + Pro-tRNA(CCC) + 4 Pro-tRNA(CCU) + 2 Ser-tRNA(AGC) + 3 Ser-tRNA(UCA) + 7 Ser-tRNA(UCC) + 2 Ser-tRNA(UCG) + 6 Ser-tRNA(UCU) + 3 Thr-tRNA(ACA) + 6 Thr-tRNA(ACC) + 11 Thr-tRNA(ACU) + Trp-tRNA(UGG) + 5 Tyr-tRNA(UAC) + 7 Tyr-tRNA(UAU) + 8 Val-tRNA(GUA) + 13 Val-tRNA(GUC) + 2 Val-tRNA(GUG) + 11 Val-tRNA(GUU) + Arg-tRNA(AGG) + Arg-tRNA(CGG) + Cys-tRNA(UGC) + 7 Cys-tRNA(UGU) + Gly-tRNA(GGA) + 2 Pro-tRNA(CCG) + 4 Ser-tRNA(AGU) + 2 Thr-tRNA(ACG) => 1747 H+ + 1747 phosphate + 889 ADP + 858 GDP + 13 tRNA(AAA) + 18 tRNA(AAC) + 23 tRNA(AAG) + 7 tRNA(AAU) + 3 tRNA(ACA) + 6 tRNA(ACC) + 11 tRNA(ACU) + 16 tRNA(AGA) + 2 tRNA(AGC) + tRNA(AUA) + 22 tRNA(AUC) + 5 tRNA(AUG) + tRNA(AUG1) + 14 tRNA(AUU) + 6 tRNA(CAA) + 7 tRNA(CAC) + 2 tRNA(CAG) + 4 tRNA(CAU) + 8 tRNA(CCA) + tRNA(CCC) + 4 tRNA(CCU) + tRNA(CGU) + 4 tRNA(CUA) + 2 tRNA(CUC) + 7 tRNA(CUG) + 3 tRNA(CUU) + 19 tRNA(GAA) + 17 tRNA(GAC) + 3 tRNA(GAG) + 17 tRNA(GAU) + 9 tRNA(GCA) + 22 tRNA(GCC) + 11 tRNA(GCU) + 3 tRNA(GGC) + 2 tRNA(GGG) + 19 tRNA(GGU) + 8 tRNA(GUA) + 13 tRNA(GUC) + 2 tRNA(GUG) + 11 tRNA(GUU) + 5 tRNA(UAC) + 7 tRNA(UAU) + 3 tRNA(UCA) + 7 tRNA(UCC) + 2 tRNA(UCG) + 6 tRNA(UCU) + tRNA(UGG) + 4 tRNA(UUA) + 12 tRNA(UUC) + 11 tRNA(UUG) + 4 tRNA(UUU) + 2 tRNA(ACG) + tRNA(AGG) + 4 tRNA(AGU) + 2 tRNA(CCG) + tRNA(CGG) + tRNA(GGA) + tRNA(UGC) + 7 tRNA(UGU) + YDL182W_peptide  (cytoplasm)
   Genes: Ribosome

1527. biosynthesis of YDL185W Peptide (YDL185W_translation)
   4424 H2O + 2280 ATP + 2144 GTP + 10 Ala-tRNA(GCA) + 25 Ala-tRNA(GCC) + 2 Ala-tRNA(GCG) + 43 Ala-tRNA(GCU) + 32 Arg-tRNA(AGA) + 16 Arg-tRNA(CGU) + 12 Asn-tRNA(AAC) + 26 Asn-tRNA(AAU) + 23 Asp-tRNA(GAC) + 38 Asp-tRNA(GAU) + 22 Gln-tRNA(CAA) + 5 Gln-tRNA(CAG) + 61 Glu-tRNA(GAA) + 20 Glu-tRNA(GAG) + 11 Gly-tRNA(GGC) + 4 Gly-tRNA(GGG) + 61 Gly-tRNA(GGU) + 4 His-tRNA(CAC) + 16 His-tRNA(CAU) + 3 Ile-tRNA(AUA) + 15 Ile-tRNA(AUC) + 45 Ile-tRNA(AUU) + 4 Leu-tRNA(CUA) + 2 Leu-tRNA(CUC) + 4 Leu-tRNA(CUG) + 15 Leu-tRNA(CUU) + 21 Leu-tRNA(UUA) + 41 Leu-tRNA(UUG) + 30 Lys-tRNA(AAA) + 41 Lys-tRNA(AAG) + Met1-tRNA(AUG1) + 22 Met2-tRNA(AUG) + 15 Phe-tRNA(UUC) + 26 Phe-tRNA(UUU) + 22 Pro-tRNA(CCA) + 3 Pro-tRNA(CCC) + 17 Pro-tRNA(CCU) + 6 Ser-tRNA(AGC) + 11 Ser-tRNA(UCA) + 15 Ser-tRNA(UCC) + 10 Ser-tRNA(UCG) + 38 Ser-tRNA(UCU) + 12 Thr-tRNA(ACA) + 10 Thr-tRNA(ACC) + 38 Thr-tRNA(ACU) + 10 Trp-tRNA(UGG) + 20 Tyr-tRNA(UAC) + 23 Tyr-tRNA(UAU) + 5 Val-tRNA(GUA) + 25 Val-tRNA(GUC) + 3 Val-tRNA(GUG) + 47 Val-tRNA(GUU) + 4 Arg-tRNA(AGG) + 3 Arg-tRNA(CGC) + 4 Cys-tRNA(UGC) + 8 Cys-tRNA(UGU) + 7 Gly-tRNA(GGA) + 3 Pro-tRNA(CCG) + 7 Ser-tRNA(AGU) + 4 Thr-tRNA(ACG) => 4424 H+ + 4424 phosphate + 2280 ADP + 2144 GDP + 30 tRNA(AAA) + 12 tRNA(AAC) + 41 tRNA(AAG) + 26 tRNA(AAU) + 12 tRNA(ACA) + 10 tRNA(ACC) + 38 tRNA(ACU) + 32 tRNA(AGA) + 6 tRNA(AGC) + 3 tRNA(AUA) + 15 tRNA(AUC) + 22 tRNA(AUG) + tRNA(AUG1) + 45 tRNA(AUU) + 22 tRNA(CAA) + 4 tRNA(CAC) + 5 tRNA(CAG) + 16 tRNA(CAU) + 22 tRNA(CCA) + 3 tRNA(CCC) + 17 tRNA(CCU) + 16 tRNA(CGU) + 4 tRNA(CUA) + 2 tRNA(CUC) + 4 tRNA(CUG) + 15 tRNA(CUU) + 61 tRNA(GAA) + 23 tRNA(GAC) + 20 tRNA(GAG) + 38 tRNA(GAU) + 10 tRNA(GCA) + 25 tRNA(GCC) + 2 tRNA(GCG) + 43 tRNA(GCU) + 11 tRNA(GGC) + 4 tRNA(GGG) + 61 tRNA(GGU) + 5 tRNA(GUA) + 25 tRNA(GUC) + 3 tRNA(GUG) + 47 tRNA(GUU) + 20 tRNA(UAC) + 23 tRNA(UAU) + 11 tRNA(UCA) + 15 tRNA(UCC) + 10 tRNA(UCG) + 38 tRNA(UCU) + 10 tRNA(UGG) + 21 tRNA(UUA) + 15 tRNA(UUC) + 41 tRNA(UUG) + 26 tRNA(UUU) + 4 tRNA(ACG) + 4 tRNA(AGG) + 7 tRNA(AGU) + 3 tRNA(CCG) + 3 tRNA(CGC) + 7 tRNA(GGA) + 4 tRNA(UGC) + 8 tRNA(UGU) + YDL185W_peptide  (cytoplasm)
   Genes: Ribosome

1528. biosynthesis of YDL198C Peptide (YDL198C_translation)
   1351 H2O + 749 ATP + 602 GTP + 4 Ala-tRNA(GCA) + 6 Ala-tRNA(GCC) + 2 Ala-tRNA(GCG) + 11 Ala-tRNA(GCU) + 10 Arg-tRNA(AGA) + 4 Arg-tRNA(CGU) + 6 Asn-tRNA(AAC) + 10 Asn-tRNA(AAU) + 3 Asp-tRNA(GAC) + 8 Asp-tRNA(GAU) + 6 Gln-tRNA(CAA) + 3 Gln-tRNA(CAG) + 9 Glu-tRNA(GAA) + 2 Glu-tRNA(GAG) + 5 Gly-tRNA(GGC) + 3 Gly-tRNA(GGG) + 18 Gly-tRNA(GGU) + 2 His-tRNA(CAC) + 3 His-tRNA(CAU) + 3 Ile-tRNA(AUA) + 7 Ile-tRNA(AUC) + 9 Ile-tRNA(AUU) + Leu-tRNA(CUA) + Leu-tRNA(CUC) + 7 Leu-tRNA(CUG) + 5 Leu-tRNA(CUU) + 6 Leu-tRNA(UUA) + 15 Leu-tRNA(UUG) + 14 Lys-tRNA(AAA) + 11 Lys-tRNA(AAG) + Met1-tRNA(AUG1) + 3 Met2-tRNA(AUG) + 12 Phe-tRNA(UUC) + 10 Phe-tRNA(UUU) + 2 Pro-tRNA(CCA) + 2 Pro-tRNA(CCC) + 7 Pro-tRNA(CCU) + 3 Ser-tRNA(AGC) + 4 Ser-tRNA(UCA) + 8 Ser-tRNA(UCC) + Ser-tRNA(UCG) + 7 Ser-tRNA(UCU) + 3 Thr-tRNA(ACA) + 6 Thr-tRNA(ACC) + 4 Thr-tRNA(ACU) + 3 Trp-tRNA(UGG) + 3 Tyr-tRNA(UAC) + 5 Tyr-tRNA(UAU) + Val-tRNA(GUA) + 4 Val-tRNA(GUC) + 3 Val-tRNA(GUG) + 5 Val-tRNA(GUU) + 2 Arg-tRNA(AGG) + Cys-tRNA(UGC) + 2 Gly-tRNA(GGA) + 2 Pro-tRNA(CCG) + 2 Thr-tRNA(ACG) => 1351 H+ + 1351 phosphate + 749 ADP + 602 GDP + 14 tRNA(AAA) + 6 tRNA(AAC) + 11 tRNA(AAG) + 10 tRNA(AAU) + 3 tRNA(ACA) + 6 tRNA(ACC) + 4 tRNA(ACU) + 10 tRNA(AGA) + 3 tRNA(AGC) + 3 tRNA(AUA) + 7 tRNA(AUC) + 3 tRNA(AUG) + tRNA(AUG1) + 9 tRNA(AUU) + 6 tRNA(CAA) + 2 tRNA(CAC) + 3 tRNA(CAG) + 3 tRNA(CAU) + 2 tRNA(CCA) + 2 tRNA(CCC) + 7 tRNA(CCU) + 4 tRNA(CGU) + tRNA(CUA) + tRNA(CUC) + 7 tRNA(CUG) + 5 tRNA(CUU) + 9 tRNA(GAA) + 3 tRNA(GAC) + 2 tRNA(GAG) + 8 tRNA(GAU) + 4 tRNA(GCA) + 6 tRNA(GCC) + 2 tRNA(GCG) + 11 tRNA(GCU) + 5 tRNA(GGC) + 3 tRNA(GGG) + 18 tRNA(GGU) + tRNA(GUA) + 4 tRNA(GUC) + 3 tRNA(GUG) + 5 tRNA(GUU) + 3 tRNA(UAC) + 5 tRNA(UAU) + 4 tRNA(UCA) + 8 tRNA(UCC) + tRNA(UCG) + 7 tRNA(UCU) + 3 tRNA(UGG) + 6 tRNA(UUA) + 12 tRNA(UUC) + 15 tRNA(UUG) + 10 tRNA(UUU) + 2 tRNA(ACG) + 2 tRNA(AGG) + 2 tRNA(CCG) + 2 tRNA(GGA) + tRNA(UGC) + YDL198C_peptide  (cytoplasm)
   Genes: Ribosome

1529. biosynthesis of YDL205C Peptide (YDL205C_translation)
   1627 H2O + 971 ATP + 656 GTP + 4 Ala-tRNA(GCA) + 3 Ala-tRNA(GCC) + 3 Ala-tRNA(GCG) + 6 Ala-tRNA(GCU) + 11 Arg-tRNA(AGA) + 2 Arg-tRNA(CGU) + 2 Asn-tRNA(AAC) + 5 Asn-tRNA(AAU) + 16 Asp-tRNA(GAC) + 9 Asp-tRNA(GAU) + 7 Gln-tRNA(CAA) + 3 Gln-tRNA(CAG) + 19 Glu-tRNA(GAA) + 6 Glu-tRNA(GAG) + 5 Gly-tRNA(GGC) + 7 Gly-tRNA(GGG) + 10 Gly-tRNA(GGU) + 8 His-tRNA(CAU) + 6 Ile-tRNA(AUA) + 6 Ile-tRNA(AUC) + 13 Ile-tRNA(AUU) + 8 Leu-tRNA(CUA) + 6 Leu-tRNA(CUG) + 7 Leu-tRNA(CUU) + 8 Leu-tRNA(UUA) + 10 Leu-tRNA(UUG) + 16 Lys-tRNA(AAA) + 14 Lys-tRNA(AAG) + Met1-tRNA(AUG1) + 11 Met2-tRNA(AUG) + 4 Phe-tRNA(UUC) + 3 Phe-tRNA(UUU) + 5 Pro-tRNA(CCA) + 3 Pro-tRNA(CCC) + 3 Pro-tRNA(CCU) + 3 Ser-tRNA(UCA) + 4 Ser-tRNA(UCC) + 3 Ser-tRNA(UCG) + 7 Ser-tRNA(UCU) + 4 Thr-tRNA(ACA) + 2 Thr-tRNA(ACC) + 9 Thr-tRNA(ACU) + Trp-tRNA(UGG) + 8 Tyr-tRNA(UAC) + 2 Tyr-tRNA(UAU) + 3 Val-tRNA(GUA) + 3 Val-tRNA(GUC) + 3 Val-tRNA(GUG) + 8 Val-tRNA(GUU) + Arg-tRNA(CGG) + 4 Cys-tRNA(UGC) + 4 Cys-tRNA(UGU) + 3 Gly-tRNA(GGA) + 2 Pro-tRNA(CCG) + Ser-tRNA(AGU) + Thr-tRNA(ACG) + Arg-tRNA(CGA) => 1627 H+ + 1627 phosphate + 971 ADP + 656 GDP + 16 tRNA(AAA) + 2 tRNA(AAC) + 14 tRNA(AAG) + 5 tRNA(AAU) + 4 tRNA(ACA) + 2 tRNA(ACC) + 9 tRNA(ACU) + 11 tRNA(AGA) + 6 tRNA(AUA) + 6 tRNA(AUC) + 11 tRNA(AUG) + tRNA(AUG1) + 13 tRNA(AUU) + 7 tRNA(CAA) + 3 tRNA(CAG) + 8 tRNA(CAU) + 5 tRNA(CCA) + 3 tRNA(CCC) + 3 tRNA(CCU) + 2 tRNA(CGU) + 8 tRNA(CUA) + 6 tRNA(CUG) + 7 tRNA(CUU) + 19 tRNA(GAA) + 16 tRNA(GAC) + 6 tRNA(GAG) + 9 tRNA(GAU) + 4 tRNA(GCA) + 3 tRNA(GCC) + 3 tRNA(GCG) + 6 tRNA(GCU) + 5 tRNA(GGC) + 7 tRNA(GGG) + 10 tRNA(GGU) + 3 tRNA(GUA) + 3 tRNA(GUC) + 3 tRNA(GUG) + 8 tRNA(GUU) + 8 tRNA(UAC) + 2 tRNA(UAU) + 3 tRNA(UCA) + 4 tRNA(UCC) + 3 tRNA(UCG) + 7 tRNA(UCU) + tRNA(UGG) + 8 tRNA(UUA) + 4 tRNA(UUC) + 10 tRNA(UUG) + 3 tRNA(UUU) + tRNA(ACG) + tRNA(AGU) + 2 tRNA(CCG) + tRNA(CGG) + 3 tRNA(GGA) + 4 tRNA(UGC) + 4 tRNA(UGU) + tRNA(CGA) + YDL205C_peptide  (cytoplasm)
   Genes: Ribosome

1530. YDL205C folding (YDL205C_folding_cytoplasm)
   YDL205C_peptide => YDL205C_folding  (cytoplasm)

1531. YDL205C Misfolding (YDL205C_misfolding_cytoplasm)
   YDL205C_folding => YDL205C_misfolding  (cytoplasm)

1532. YDL205C refolding (YDL205C_refolding_cytoplasm)
   YDL205C_misfolding => YDL205C_folding  (cytoplasm)

1533. YDL205C complex formation from its foldings (YDL205C_complex_formation_cytoplasm)
   YDL205C_folding => YDL205C_complex  (cytoplasm)

1534. YDL205C complex degradation_cytoplasm (YDL205C_complex_degradation_cytoplasm)
   YDL205C_complex => YDL205C_subunit  (cytoplasm)

1535. degradation of YDL205C Peptide (YDL205C_subunit_degradation)
   425 H2O + 425 ATP + YDL205C_subunit => 425 H+ + 425 phosphate + 25 L-glutamate + 12 L-methionine + 16 L-alanine + 10 L-glutamine + 425 ADP + 25 L-aspartate + 25 L-glycine + 15 L-arginine + 7 L-asparagine + 18 L-serine + 8 L-cysteine + 8 L-histidine + 25 L-isoleucine + 13 L-proline + 16 L-threonine + L-tryptophan + 10 L-tyrosine + 39 L-leucine + 30 L-lysine + 7 L-phenylalanine + 17 L-valine  (cytoplasm)
   Genes: Proteasome

1536. YDL205C Misfolding degradation (YDL205C_degradation_misfolding_cytoplasm)
   YDL205C_misfolding => YDL205C_subunit  (cytoplasm)

1537. biosynthesis of YDL210W Peptide (YDL210W_translation)
   2352 H2O + 1208 ATP + 1144 GTP + 15 Ala-tRNA(GCA) + 12 Ala-tRNA(GCC) + 4 Ala-tRNA(GCG) + 27 Ala-tRNA(GCU) + 7 Arg-tRNA(AGA) + 3 Arg-tRNA(CGU) + 9 Asn-tRNA(AAC) + 10 Asn-tRNA(AAU) + 5 Asp-tRNA(GAC) + 20 Asp-tRNA(GAU) + 14 Gln-tRNA(CAA) + 4 Gln-tRNA(CAG) + 12 Glu-tRNA(GAA) + 4 Glu-tRNA(GAG) + 2 Gly-tRNA(GGC) + 5 Gly-tRNA(GGG) + 41 Gly-tRNA(GGU) + His-tRNA(CAC) + 4 His-tRNA(CAU) + 7 Ile-tRNA(AUA) + 11 Ile-tRNA(AUC) + 41 Ile-tRNA(AUU) + 7 Leu-tRNA(CUA) + Leu-tRNA(CUC) + 4 Leu-tRNA(CUG) + 6 Leu-tRNA(CUU) + 16 Leu-tRNA(UUA) + 19 Leu-tRNA(UUG) + 19 Lys-tRNA(AAA) + 8 Lys-tRNA(AAG) + Met1-tRNA(AUG1) + 13 Met2-tRNA(AUG) + 14 Phe-tRNA(UUC) + 18 Phe-tRNA(UUU) + 6 Pro-tRNA(CCA) + 5 Pro-tRNA(CCC) + 6 Pro-tRNA(CCU) + 2 Ser-tRNA(AGC) + 10 Ser-tRNA(UCA) + 14 Ser-tRNA(UCC) + 4 Ser-tRNA(UCG) + 11 Ser-tRNA(UCU) + 10 Thr-tRNA(ACA) + 7 Thr-tRNA(ACC) + 6 Thr-tRNA(ACU) + 14 Trp-tRNA(UGG) + 13 Tyr-tRNA(UAC) + 11 Tyr-tRNA(UAU) + 4 Val-tRNA(GUA) + 5 Val-tRNA(GUC) + 8 Val-tRNA(GUG) + 18 Val-tRNA(GUU) + Arg-tRNA(AGG) + Arg-tRNA(CGC) + 2 Cys-tRNA(UGC) + 12 Cys-tRNA(UGU) + 6 Gly-tRNA(GGA) + Pro-tRNA(CCG) + 7 Ser-tRNA(AGU) + 3 Thr-tRNA(ACG) => 2352 H+ + 2352 phosphate + 1208 ADP + 1144 GDP + 19 tRNA(AAA) + 9 tRNA(AAC) + 8 tRNA(AAG) + 10 tRNA(AAU) + 10 tRNA(ACA) + 7 tRNA(ACC) + 6 tRNA(ACU) + 7 tRNA(AGA) + 2 tRNA(AGC) + 7 tRNA(AUA) + 11 tRNA(AUC) + 13 tRNA(AUG) + tRNA(AUG1) + 41 tRNA(AUU) + 14 tRNA(CAA) + tRNA(CAC) + 4 tRNA(CAG) + 4 tRNA(CAU) + 6 tRNA(CCA) + 5 tRNA(CCC) + 6 tRNA(CCU) + 3 tRNA(CGU) + 7 tRNA(CUA) + tRNA(CUC) + 4 tRNA(CUG) + 6 tRNA(CUU) + 12 tRNA(GAA) + 5 tRNA(GAC) + 4 tRNA(GAG) + 20 tRNA(GAU) + 15 tRNA(GCA) + 12 tRNA(GCC) + 4 tRNA(GCG) + 27 tRNA(GCU) + 2 tRNA(GGC) + 5 tRNA(GGG) + 41 tRNA(GGU) + 4 tRNA(GUA) + 5 tRNA(GUC) + 8 tRNA(GUG) + 18 tRNA(GUU) + 13 tRNA(UAC) + 11 tRNA(UAU) + 10 tRNA(UCA) + 14 tRNA(UCC) + 4 tRNA(UCG) + 11 tRNA(UCU) + 14 tRNA(UGG) + 16 tRNA(UUA) + 14 tRNA(UUC) + 19 tRNA(UUG) + 18 tRNA(UUU) + 3 tRNA(ACG) + tRNA(AGG) + 7 tRNA(AGU) + tRNA(CCG) + tRNA(CGC) + 6 tRNA(GGA) + 2 tRNA(UGC) + 12 tRNA(UGU) + YDL210W_peptide  (cytoplasm)
   Genes: Ribosome

1538. YDL210W folding (YDL210W_folding_cytoplasm)
   YDL210W_peptide => YDL210W_folding  (cytoplasm)

1539. YDL210W Misfolding (YDL210W_misfolding_cytoplasm)
   YDL210W_folding => YDL210W_misfolding  (cytoplasm)

1540. YDL210W refolding (YDL210W_refolding_cytoplasm)
   YDL210W_misfolding => YDL210W_folding  (cytoplasm)

1541. YDL210W complex formation from its foldings (YDL210W_complex_formation_cytoplasm)
   YDL210W_folding => YDL210W_complex  (cytoplasm)

1542. YDL210W complex degradation_cytoplasm (YDL210W_complex_degradation_cytoplasm)
   YDL210W_complex => YDL210W_subunit  (cytoplasm)

1543. degradation of YDL210W Peptide (YDL210W_subunit_degradation)
   742 H2O + 742 ATP + YDL210W_subunit => 742 H+ + 742 phosphate + 16 L-glutamate + 14 L-methionine + 58 L-alanine + 18 L-glutamine + 742 ADP + 25 L-aspartate + 54 L-glycine + 12 L-arginine + 19 L-asparagine + 48 L-serine + 14 L-cysteine + 5 L-histidine + 59 L-isoleucine + 18 L-proline + 26 L-threonine + 14 L-tryptophan + 24 L-tyrosine + 53 L-leucine + 27 L-lysine + 32 L-phenylalanine + 35 L-valine  (cytoplasm)
   Genes: Proteasome

1544. YDL210W Misfolding degradation (YDL210W_degradation_misfolding_cytoplasm)
   YDL210W_misfolding => YDL210W_subunit  (cytoplasm)

1545. biosynthesis of YDL215C Peptide (YDL215C_translation)
   4672 H2O + 2486 ATP + 2186 GTP + 11 Ala-tRNA(GCA) + 7 Ala-tRNA(GCC) + 4 Ala-tRNA(GCG) + 25 Ala-tRNA(GCU) + 17 Arg-tRNA(AGA) + 8 Arg-tRNA(CGU) + 46 Asn-tRNA(AAC) + 37 Asn-tRNA(AAU) + 17 Asp-tRNA(GAC) + 61 Asp-tRNA(GAU) + 22 Gln-tRNA(CAA) + 17 Gln-tRNA(CAG) + 44 Glu-tRNA(GAA) + 22 Glu-tRNA(GAG) + 7 Gly-tRNA(GGC) + 5 Gly-tRNA(GGG) + 35 Gly-tRNA(GGU) + 6 His-tRNA(CAC) + 17 His-tRNA(CAU) + 15 Ile-tRNA(AUA) + 19 Ile-tRNA(AUC) + 52 Ile-tRNA(AUU) + 18 Leu-tRNA(CUA) + 2 Leu-tRNA(CUC) + 14 Leu-tRNA(CUG) + 10 Leu-tRNA(CUU) + 30 Leu-tRNA(UUA) + 43 Leu-tRNA(UUG) + 51 Lys-tRNA(AAA) + 29 Lys-tRNA(AAG) + Met1-tRNA(AUG1) + 13 Met2-tRNA(AUG) + 30 Phe-tRNA(UUC) + 36 Phe-tRNA(UUU) + 22 Pro-tRNA(CCA) + 6 Pro-tRNA(CCC) + 10 Pro-tRNA(CCU) + 6 Ser-tRNA(AGC) + 19 Ser-tRNA(UCA) + 17 Ser-tRNA(UCC) + 12 Ser-tRNA(UCG) + 28 Ser-tRNA(UCU) + 12 Thr-tRNA(ACA) + 8 Thr-tRNA(ACC) + 28 Thr-tRNA(ACU) + 7 Trp-tRNA(UGG) + 17 Tyr-tRNA(UAC) + 26 Tyr-tRNA(UAU) + 9 Val-tRNA(GUA) + 12 Val-tRNA(GUC) + 14 Val-tRNA(GUG) + 26 Val-tRNA(GUU) + 9 Arg-tRNA(AGG) + 3 Arg-tRNA(CGC) + 4 Cys-tRNA(UGC) + 6 Cys-tRNA(UGU) + 10 Gly-tRNA(GGA) + Pro-tRNA(CCG) + 7 Ser-tRNA(AGU) + Thr-tRNA(ACG) + Arg-tRNA(CGA) => 4672 H+ + 4672 phosphate + 2486 ADP + 2186 GDP + 51 tRNA(AAA) + 46 tRNA(AAC) + 29 tRNA(AAG) + 37 tRNA(AAU) + 12 tRNA(ACA) + 8 tRNA(ACC) + 28 tRNA(ACU) + 17 tRNA(AGA) + 6 tRNA(AGC) + 15 tRNA(AUA) + 19 tRNA(AUC) + 13 tRNA(AUG) + tRNA(AUG1) + 52 tRNA(AUU) + 22 tRNA(CAA) + 6 tRNA(CAC) + 17 tRNA(CAG) + 17 tRNA(CAU) + 22 tRNA(CCA) + 6 tRNA(CCC) + 10 tRNA(CCU) + 8 tRNA(CGU) + 18 tRNA(CUA) + 2 tRNA(CUC) + 14 tRNA(CUG) + 10 tRNA(CUU) + 44 tRNA(GAA) + 17 tRNA(GAC) + 22 tRNA(GAG) + 61 tRNA(GAU) + 11 tRNA(GCA) + 7 tRNA(GCC) + 4 tRNA(GCG) + 25 tRNA(GCU) + 7 tRNA(GGC) + 5 tRNA(GGG) + 35 tRNA(GGU) + 9 tRNA(GUA) + 12 tRNA(GUC) + 14 tRNA(GUG) + 26 tRNA(GUU) + 17 tRNA(UAC) + 26 tRNA(UAU) + 19 tRNA(UCA) + 17 tRNA(UCC) + 12 tRNA(UCG) + 28 tRNA(UCU) + 7 tRNA(UGG) + 30 tRNA(UUA) + 30 tRNA(UUC) + 43 tRNA(UUG) + 36 tRNA(UUU) + tRNA(ACG) + 9 tRNA(AGG) + 7 tRNA(AGU) + tRNA(CCG) + 3 tRNA(CGC) + 10 tRNA(GGA) + 4 tRNA(UGC) + 6 tRNA(UGU) + tRNA(CGA) + YDL215C_peptide  (cytoplasm)
   Genes: Ribosome

1546. YDL215C folding (YDL215C_folding_cytoplasm)
   YDL215C_peptide => YDL215C_folding  (cytoplasm)

1547. YDL215C Misfolding (YDL215C_misfolding_cytoplasm)
   YDL215C_folding => YDL215C_misfolding  (cytoplasm)

1548. YDL215C refolding (YDL215C_refolding_cytoplasm)
   YDL215C_misfolding => YDL215C_folding  (cytoplasm)

1549. YDL215C complex formation from its foldings (YDL215C_complex_formation_cytoplasm)
   4 YDL215C_folding => YDL215C_complex  (cytoplasm)

1550. YDL215C complex degradation_cytoplasm (YDL215C_complex_degradation_cytoplasm)
   YDL215C_complex => 4 YDL215C_subunit  (cytoplasm)

1551. degradation of YDL215C Peptide (YDL215C_subunit_degradation)
   1419 H2O + 1419 ATP + YDL215C_subunit => 1419 H+ + 1419 phosphate + 66 L-glutamate + 14 L-methionine + 47 L-alanine + 39 L-glutamine + 1419 ADP + 78 L-aspartate + 57 L-glycine + 38 L-arginine + 83 L-asparagine + 89 L-serine + 10 L-cysteine + 23 L-histidine + 86 L-isoleucine + 39 L-proline + 49 L-threonine + 7 L-tryptophan + 43 L-tyrosine + 117 L-leucine + 80 L-lysine + 66 L-phenylalanine + 61 L-valine  (cytoplasm)
   Genes: Proteasome

1552. YDL215C Misfolding degradation (YDL215C_degradation_misfolding_cytoplasm)
   YDL215C_misfolding => YDL215C_subunit  (cytoplasm)

1553. biosynthesis of YDL238C Peptide (YDL238C_translation)
   1994 H2O + 1014 ATP + 980 GTP + 8 Ala-tRNA(GCA) + 5 Ala-tRNA(GCC) + 3 Ala-tRNA(GCG) + 5 Ala-tRNA(GCU) + 6 Arg-tRNA(AGA) + 4 Arg-tRNA(CGU) + 12 Asn-tRNA(AAC) + 12 Asn-tRNA(AAU) + 11 Asp-tRNA(GAC) + 24 Asp-tRNA(GAU) + 14 Gln-tRNA(CAA) + 10 Gln-tRNA(CAG) + 14 Glu-tRNA(GAA) + 15 Glu-tRNA(GAG) + 6 Gly-tRNA(GGC) + 5 Gly-tRNA(GGG) + 9 Gly-tRNA(GGU) + 4 His-tRNA(CAC) + 10 His-tRNA(CAU) + 11 Ile-tRNA(AUA) + 5 Ile-tRNA(AUC) + 9 Ile-tRNA(AUU) + 10 Leu-tRNA(CUA) + 7 Leu-tRNA(CUC) + 7 Leu-tRNA(CUG) + 5 Leu-tRNA(CUU) + 7 Leu-tRNA(UUA) + 9 Leu-tRNA(UUG) + 16 Lys-tRNA(AAA) + 16 Lys-tRNA(AAG) + Met1-tRNA(AUG1) + 8 Met2-tRNA(AUG) + 4 Phe-tRNA(UUC) + 18 Phe-tRNA(UUU) + 5 Pro-tRNA(CCA) + 7 Pro-tRNA(CCC) + 4 Pro-tRNA(CCU) + 6 Ser-tRNA(AGC) + 6 Ser-tRNA(UCA) + 7 Ser-tRNA(UCC) + 2 Ser-tRNA(UCG) + 9 Ser-tRNA(UCU) + 8 Thr-tRNA(ACA) + 14 Thr-tRNA(ACC) + 12 Thr-tRNA(ACU) + 6 Trp-tRNA(UGG) + 5 Tyr-tRNA(UAC) + 9 Tyr-tRNA(UAU) + 7 Val-tRNA(GUA) + 9 Val-tRNA(GUC) + 8 Val-tRNA(GUG) + 17 Val-tRNA(GUU) + 5 Arg-tRNA(AGG) + 2 Arg-tRNA(CGC) + Arg-tRNA(CGG) + 2 Cys-tRNA(UGC) + 9 Cys-tRNA(UGU) + 9 Gly-tRNA(GGA) + Pro-tRNA(CCG) + 3 Ser-tRNA(AGU) + 4 Thr-tRNA(ACG) + 2 Arg-tRNA(CGA) => 1994 H+ + 1994 phosphate + 1014 ADP + 980 GDP + 16 tRNA(AAA) + 12 tRNA(AAC) + 16 tRNA(AAG) + 12 tRNA(AAU) + 8 tRNA(ACA) + 14 tRNA(ACC) + 12 tRNA(ACU) + 6 tRNA(AGA) + 6 tRNA(AGC) + 11 tRNA(AUA) + 5 tRNA(AUC) + 8 tRNA(AUG) + tRNA(AUG1) + 9 tRNA(AUU) + 14 tRNA(CAA) + 4 tRNA(CAC) + 10 tRNA(CAG) + 10 tRNA(CAU) + 5 tRNA(CCA) + 7 tRNA(CCC) + 4 tRNA(CCU) + 4 tRNA(CGU) + 10 tRNA(CUA) + 7 tRNA(CUC) + 7 tRNA(CUG) + 5 tRNA(CUU) + 14 tRNA(GAA) + 11 tRNA(GAC) + 15 tRNA(GAG) + 24 tRNA(GAU) + 8 tRNA(GCA) + 5 tRNA(GCC) + 3 tRNA(GCG) + 5 tRNA(GCU) + 6 tRNA(GGC) + 5 tRNA(GGG) + 9 tRNA(GGU) + 7 tRNA(GUA) + 9 tRNA(GUC) + 8 tRNA(GUG) + 17 tRNA(GUU) + 5 tRNA(UAC) + 9 tRNA(UAU) + 6 tRNA(UCA) + 7 tRNA(UCC) + 2 tRNA(UCG) + 9 tRNA(UCU) + 6 tRNA(UGG) + 7 tRNA(UUA) + 4 tRNA(UUC) + 9 tRNA(UUG) + 18 tRNA(UUU) + 4 tRNA(ACG) + 5 tRNA(AGG) + 3 tRNA(AGU) + tRNA(CCG) + 2 tRNA(CGC) + tRNA(CGG) + 9 tRNA(GGA) + 2 tRNA(UGC) + 9 tRNA(UGU) + 2 tRNA(CGA) + YDL238C_peptide  (cytoplasm)
   Genes: Ribosome

1554. YDL238C folding (YDL238C_folding_cytoplasm)
   YDL238C_peptide => YDL238C_folding  (cytoplasm)

1555. YDL238C Misfolding (YDL238C_misfolding_cytoplasm)
   YDL238C_folding => YDL238C_misfolding  (cytoplasm)

1556. YDL238C refolding (YDL238C_refolding_cytoplasm)
   YDL238C_misfolding => YDL238C_folding  (cytoplasm)

1557. YDL238C complex formation from its foldings (YDL238C_complex_formation_cytoplasm)
   YDL238C_folding => YDL238C_complex  (cytoplasm)

1558. YDL238C complex degradation_cytoplasm (YDL238C_complex_degradation_cytoplasm)
   YDL238C_complex => YDL238C_subunit  (cytoplasm)

1559. degradation of YDL238C Peptide (YDL238C_subunit_degradation)
   635 H2O + 635 ATP + YDL238C_subunit => 635 H+ + 635 phosphate + 29 L-glutamate + 9 L-methionine + 21 L-alanine + 24 L-glutamine + 635 ADP + 35 L-aspartate + 29 L-glycine + 20 L-arginine + 24 L-asparagine + 33 L-serine + 11 L-cysteine + 14 L-histidine + 25 L-isoleucine + 17 L-proline + 38 L-threonine + 6 L-tryptophan + 14 L-tyrosine + 45 L-leucine + 32 L-lysine + 22 L-phenylalanine + 41 L-valine  (cytoplasm)
   Genes: Proteasome

1560. YDL238C Misfolding degradation (YDL238C_degradation_misfolding_cytoplasm)
   YDL238C_misfolding => YDL238C_subunit  (cytoplasm)

1561. biosynthesis of YDL245C Peptide (YDL245C_translation)
   2336 H2O + 1200 ATP + 1136 GTP + 13 Ala-tRNA(GCA) + 10 Ala-tRNA(GCC) + 3 Ala-tRNA(GCG) + 13 Ala-tRNA(GCU) + 8 Arg-tRNA(AGA) + 4 Arg-tRNA(CGU) + 8 Asn-tRNA(AAC) + 11 Asn-tRNA(AAU) + 5 Asp-tRNA(GAC) + 9 Asp-tRNA(GAU) + 8 Gln-tRNA(CAA) + 6 Gln-tRNA(CAG) + 18 Glu-tRNA(GAA) + 10 Glu-tRNA(GAG) + 8 Gly-tRNA(GGC) + 6 Gly-tRNA(GGG) + 29 Gly-tRNA(GGU) + 3 His-tRNA(CAC) + 3 His-tRNA(CAU) + 5 Ile-tRNA(AUA) + 16 Ile-tRNA(AUC) + 22 Ile-tRNA(AUU) + 9 Leu-tRNA(CUA) + 2 Leu-tRNA(CUC) + 3 Leu-tRNA(CUG) + 14 Leu-tRNA(CUU) + 11 Leu-tRNA(UUA) + 13 Leu-tRNA(UUG) + 19 Lys-tRNA(AAA) + 11 Lys-tRNA(AAG) + Met1-tRNA(AUG1) + 15 Met2-tRNA(AUG) + 25 Phe-tRNA(UUC) + 17 Phe-tRNA(UUU) + 14 Pro-tRNA(CCA) + 3 Pro-tRNA(CCC) + 6 Pro-tRNA(CCU) + 4 Ser-tRNA(AGC) + 10 Ser-tRNA(UCA) + 9 Ser-tRNA(UCC) + 6 Ser-tRNA(UCG) + 8 Ser-tRNA(UCU) + 9 Thr-tRNA(ACA) + 3 Thr-tRNA(ACC) + 12 Thr-tRNA(ACU) + 13 Trp-tRNA(UGG) + 11 Tyr-tRNA(UAC) + 15 Tyr-tRNA(UAU) + 10 Val-tRNA(GUA) + 11 Val-tRNA(GUC) + 10 Val-tRNA(GUG) + 15 Val-tRNA(GUU) + 5 Arg-tRNA(AGG) + 4 Cys-tRNA(UGC) + 10 Cys-tRNA(UGU) + 9 Gly-tRNA(GGA) + Pro-tRNA(CCG) + 9 Ser-tRNA(AGU) + 2 Thr-tRNA(ACG) => 2336 H+ + 2336 phosphate + 1200 ADP + 1136 GDP + 19 tRNA(AAA) + 8 tRNA(AAC) + 11 tRNA(AAG) + 11 tRNA(AAU) + 9 tRNA(ACA) + 3 tRNA(ACC) + 12 tRNA(ACU) + 8 tRNA(AGA) + 4 tRNA(AGC) + 5 tRNA(AUA) + 16 tRNA(AUC) + 15 tRNA(AUG) + tRNA(AUG1) + 22 tRNA(AUU) + 8 tRNA(CAA) + 3 tRNA(CAC) + 6 tRNA(CAG) + 3 tRNA(CAU) + 14 tRNA(CCA) + 3 tRNA(CCC) + 6 tRNA(CCU) + 4 tRNA(CGU) + 9 tRNA(CUA) + 2 tRNA(CUC) + 3 tRNA(CUG) + 14 tRNA(CUU) + 18 tRNA(GAA) + 5 tRNA(GAC) + 10 tRNA(GAG) + 9 tRNA(GAU) + 13 tRNA(GCA) + 10 tRNA(GCC) + 3 tRNA(GCG) + 13 tRNA(GCU) + 8 tRNA(GGC) + 6 tRNA(GGG) + 29 tRNA(GGU) + 10 tRNA(GUA) + 11 tRNA(GUC) + 10 tRNA(GUG) + 15 tRNA(GUU) + 11 tRNA(UAC) + 15 tRNA(UAU) + 10 tRNA(UCA) + 9 tRNA(UCC) + 6 tRNA(UCG) + 8 tRNA(UCU) + 13 tRNA(UGG) + 11 tRNA(UUA) + 25 tRNA(UUC) + 13 tRNA(UUG) + 17 tRNA(UUU) + 2 tRNA(ACG) + 5 tRNA(AGG) + 9 tRNA(AGU) + tRNA(CCG) + 9 tRNA(GGA) + 4 tRNA(UGC) + 10 tRNA(UGU) + YDL245C_peptide  (cytoplasm)
   Genes: Ribosome

1562. YDL245C folding (YDL245C_folding_cytoplasm)
   YDL245C_peptide => YDL245C_folding  (cytoplasm)

1563. YDL245C Misfolding (YDL245C_misfolding_cytoplasm)
   YDL245C_folding => YDL245C_misfolding  (cytoplasm)

1564. YDL245C refolding (YDL245C_refolding_cytoplasm)
   YDL245C_misfolding => YDL245C_folding  (cytoplasm)

1565. YDL245C complex formation from its foldings (YDL245C_complex_formation_cytoplasm)
   YDL245C_folding => YDL245C_complex  (cytoplasm)

1566. YDL245C complex degradation_cytoplasm (YDL245C_complex_degradation_cytoplasm)
   YDL245C_complex => YDL245C_subunit  (cytoplasm)

1567. degradation of YDL245C Peptide (YDL245C_subunit_degradation)
   737 H2O + 737 ATP + YDL245C_subunit => 737 H+ + 737 phosphate + 28 L-glutamate + 16 L-methionine + 39 L-alanine + 14 L-glutamine + 737 ADP + 14 L-aspartate + 52 L-glycine + 17 L-arginine + 19 L-asparagine + 46 L-serine + 14 L-cysteine + 6 L-histidine + 43 L-isoleucine + 24 L-proline + 26 L-threonine + 13 L-tryptophan + 26 L-tyrosine + 52 L-leucine + 30 L-lysine + 42 L-phenylalanine + 46 L-valine  (cytoplasm)
   Genes: Proteasome

1568. YDL245C Misfolding degradation (YDL245C_degradation_misfolding_cytoplasm)
   YDL245C_misfolding => YDL245C_subunit  (cytoplasm)

1569. biosynthesis of YDL247W Peptide (YDL247W_translation)
   2504 H2O + 1284 ATP + 1220 GTP + 14 Ala-tRNA(GCA) + 8 Ala-tRNA(GCC) + 5 Ala-tRNA(GCG) + 17 Ala-tRNA(GCU) + 17 Arg-tRNA(AGA) + 2 Arg-tRNA(CGU) + 6 Asn-tRNA(AAC) + 14 Asn-tRNA(AAU) + 10 Asp-tRNA(GAC) + 12 Asp-tRNA(GAU) + 10 Gln-tRNA(CAA) + 5 Gln-tRNA(CAG) + 22 Glu-tRNA(GAA) + 8 Glu-tRNA(GAG) + 9 Gly-tRNA(GGC) + 6 Gly-tRNA(GGG) + 11 Gly-tRNA(GGU) + 2 His-tRNA(CAC) + 3 His-tRNA(CAU) + 15 Ile-tRNA(AUA) + 7 Ile-tRNA(AUC) + 20 Ile-tRNA(AUU) + 16 Leu-tRNA(CUA) + 6 Leu-tRNA(CUC) + 6 Leu-tRNA(CUG) + 10 Leu-tRNA(CUU) + 16 Leu-tRNA(UUA) + 12 Leu-tRNA(UUG) + 19 Lys-tRNA(AAA) + 21 Lys-tRNA(AAG) + Met1-tRNA(AUG1) + 11 Met2-tRNA(AUG) + 9 Phe-tRNA(UUC) + 29 Phe-tRNA(UUU) + 12 Pro-tRNA(CCA) + 4 Pro-tRNA(CCC) + 4 Pro-tRNA(CCU) + 6 Ser-tRNA(AGC) + 13 Ser-tRNA(UCA) + 5 Ser-tRNA(UCC) + 4 Ser-tRNA(UCG) + 13 Ser-tRNA(UCU) + 12 Thr-tRNA(ACA) + 5 Thr-tRNA(ACC) + 17 Thr-tRNA(ACU) + 16 Trp-tRNA(UGG) + 13 Tyr-tRNA(UAC) + 11 Tyr-tRNA(UAU) + 6 Val-tRNA(GUA) + 6 Val-tRNA(GUC) + 9 Val-tRNA(GUG) + 12 Val-tRNA(GUU) + 4 Arg-tRNA(AGG) + 8 Cys-tRNA(UGC) + 10 Cys-tRNA(UGU) + 17 Gly-tRNA(GGA) + 3 Pro-tRNA(CCG) + 11 Ser-tRNA(AGU) + 8 Thr-tRNA(ACG) + Arg-tRNA(CGA) => 2504 H+ + 2504 phosphate + 1284 ADP + 1220 GDP + 19 tRNA(AAA) + 6 tRNA(AAC) + 21 tRNA(AAG) + 14 tRNA(AAU) + 12 tRNA(ACA) + 5 tRNA(ACC) + 17 tRNA(ACU) + 17 tRNA(AGA) + 6 tRNA(AGC) + 15 tRNA(AUA) + 7 tRNA(AUC) + 11 tRNA(AUG) + tRNA(AUG1) + 20 tRNA(AUU) + 10 tRNA(CAA) + 2 tRNA(CAC) + 5 tRNA(CAG) + 3 tRNA(CAU) + 12 tRNA(CCA) + 4 tRNA(CCC) + 4 tRNA(CCU) + 2 tRNA(CGU) + 16 tRNA(CUA) + 6 tRNA(CUC) + 6 tRNA(CUG) + 10 tRNA(CUU) + 22 tRNA(GAA) + 10 tRNA(GAC) + 8 tRNA(GAG) + 12 tRNA(GAU) + 14 tRNA(GCA) + 8 tRNA(GCC) + 5 tRNA(GCG) + 17 tRNA(GCU) + 9 tRNA(GGC) + 6 tRNA(GGG) + 11 tRNA(GGU) + 6 tRNA(GUA) + 6 tRNA(GUC) + 9 tRNA(GUG) + 12 tRNA(GUU) + 13 tRNA(UAC) + 11 tRNA(UAU) + 13 tRNA(UCA) + 5 tRNA(UCC) + 4 tRNA(UCG) + 13 tRNA(UCU) + 16 tRNA(UGG) + 16 tRNA(UUA) + 9 tRNA(UUC) + 12 tRNA(UUG) + 29 tRNA(UUU) + 8 tRNA(ACG) + 4 tRNA(AGG) + 11 tRNA(AGU) + 3 tRNA(CCG) + 17 tRNA(GGA) + 8 tRNA(UGC) + 10 tRNA(UGU) + tRNA(CGA) + YDL247W_peptide  (cytoplasm)
   Genes: Ribosome

1570. YDL247W folding (YDL247W_folding_cytoplasm)
   YDL247W_peptide => YDL247W_folding  (cytoplasm)

1571. YDL247W Misfolding (YDL247W_misfolding_cytoplasm)
   YDL247W_folding => YDL247W_misfolding  (cytoplasm)

1572. YDL247W refolding (YDL247W_refolding_cytoplasm)
   YDL247W_misfolding => YDL247W_folding  (cytoplasm)

1573. YDL247W complex formation from its foldings (YDL247W_complex_formation_cytoplasm)
   YDL247W_folding => YDL247W_complex  (cytoplasm)